One subsystem of 39777.9 (emmamglass/Bacterial_Pathogens_GENRE_Database), a genome-scale metabolic model of Veillonella atypica: 27 reactions and 23 genes.
The model file names no subsystems; reactions are grouped by the subsystem or pathway that their identifiers have in BiGG, VMH, KEGG or MetaCyc, so a group may be only a fragment of its pathway.
Gene identifiers with a prefix, such as vat:B7L28_06595, appear to be sequence matches in KEGG and can belong to other species.

- N-Acetylornithine + 2-Oxoglutarate <=> 2-Acetamido-5-oxopentanoate + L-Glutamate in the cytosol. 2-N-acetyl-L-ornithine:2-oxoglutarate 5-aminotransferase (EC 2.6.1.11), encoded by vat:B7L28_06595.
- (2S,4R)-2-amino-4-hydroxypentanedioate + 2-Oxoglutarate <=> (2R)-2-hydroxy-4-oxopentanedioate + L-Glutamate in the cytosol. L-erythro-4-Hydroxyglutamate:2-oxoglutarate aminotransferase (EC 2.6.1.1, 2.6.1.23), encoded by vat:B7L28_00630.
- ATP + L-Glutamate <=> ADP + L-Glutamyl 5-phosphate in the cytosol. ATP-L-glutamate 5-phosphotransferase (EC 2.7.2.11), encoded by vat:B7L28_03910.
- L-Glutamyl 5-phosphate + NADPH + H+ => L-Glutamate5-semialdehyde + NADP + Phosphate in the cytosol. Glutamate-5-Semialdehyde Dehydrogenase, Glyoxysome (EC 1.2.1.41), encoded by vat:B7L28_03915.
- NADPH + H+ + n-acetylglutamyl-phosphate <=> NADP + Phosphate + 2-Acetamido-5-oxopentanoate in the cytosol. N-Acetyl-G-Glutamyl-Phosphate Reductase, Irreversible, Mitochondrial (EC 1.2.1.38), encoded by vat:B7L28_06605.
- Creatinine + H2O + H+ <=> N-Methylhydantoin + NH3 in the cytosol. Creatinine iminohydrolase (EC 3.5.4.1, 3.5.4.21), encoded by loki:Lokiarch_40350.
- 2 H2O + ATP + N-Methylhydantoin => N-Carbamoylsarcosine + ADP + Phosphate + 2 H+ in the cytosol. N-Methylimidazolidine-2,4-dione amidohydrolase (ATP-hydrolysing) (EC 3.5.2.14), encoded by mls:MSLAZ_1102.
- gamma-L-Glutamylputrescine + H2O + O2 => gamma-glutamyl-gamma-butyraldehyde + H2O2 + NH3 in the cytosol. rxn05124 (EC 1.4.3.-, 1.4.3.M3), encoded by bac:BamMC406_5161.
- ATP + L-Arginine <=> Phosphoarginine + ADP + H+ in the cytosol. Atp:L-Arginine Nomega-Phosphotransferase (EC 2.7.3.3), encoded by mya:MORIYA_0266.
- L-Arginine + H+ <=> Agmatine + CO2 in the cytosol. ARGDC (EC 4.1.1.19), encoded by vat:B7L28_02935.
- 4-Guanidinobutanamide + H2O => 4-Guanidinobutanoate + NH3 in the cytosol. 4-Guanidinobutanamide amidohydrolase (EC 3.5.1.4), encoded by paee:R70331_07235 or lagg:B0E33_10030.
- N-Acetyl-L-glutamate + ATP <=> n-acetylglutamyl-phosphate + ADP in the cytosol. ACETYLGLUTKIN-RXN (EC 2.7.2.8), encoded by vat:B7L28_06600.
- N4-Acetylaminobutanal + H2O + NAD <=> 4-Acetamidobutanoate + NADH + 2 H+ in the cytosol. N4-Acetylaminobutanal:NAD+ oxidoreductase (EC 1.2.1.3), encoded by vat:B7L28_07005.
- 4-Aminobutanal + H2O + NADP <=> GABA + NADPH + 2 H+ in the cytosol. 4-Aminobutyraldehyde:NAD+ oxidoreductase (EC 1.2.1.3), encoded by vat:B7L28_07005.
- H2O + NAD + 4-Aminobutanal <=> NADH + 2 H+ + GABA in the cytosol. 1-pyrroline dehydrogenase (EC 1.2.1.-, 1.2.1.19, 1.2.1.3), encoded by vat:B7L28_07005.
- trans-4-Hydroxy-L-proline + NAD <=> 3-Hydroxy-L-1-pyrroline-5-carboxylate + NADH + 2 H+ in the cytosol. HPROa (EC 1.5.1.2), encoded by vat:B7L28_07225 or fpla:A4U99_07255.
- NADP + trans-4-Hydroxy-L-proline <=> NADPH + 2 H+ + 3-Hydroxy-L-1-pyrroline-5-carboxylate in the cytosol. L-hydroxyproline dehydrogenase (NADP) (EC 1.5.1.2), encoded by vat:B7L28_07225 or fpla:A4U99_07255.
- D-Aspartate + 4-Hydroxy-2-oxoglutarate <=> 4-Hydroxy-L-glutamate + Oxaloacetate in the cytosol. D-Aspartate:2-oxoglutarate aminotransferase (EC 2.6.1.21), encoded by vat:B7L28_02230.
- H2O + L-Arginine <=> Ornithine + Urea in the cytosol. Canavanase (EC 3.5.3.1), no gene assigned.
- Ornithine => L-Proline + NH3 in the cytosol. L-Ornithine Ammonia-Lyase (Cyclizing; L-Proline-Forming) (EC 4.3.1.12), encoded by car:cauri_1343.
- NADP + L-Proline <=> 1-Pyrroline-5-carboxylate + NADPH + 2 H+ in the cytosol. 1-pyrroline-5-carboxylate reductase (EC 1.5.1.2), encoded by vat:B7L28_07225 or fpla:A4U99_07255.
- NAD + L-Proline <=> NADH + 2 H+ + 1-Pyrroline-5-carboxylate in the cytosol. 1-pyrroline-5-carboxylate reductase (EC 1.5.1.2), encoded by vat:B7L28_07225 or fpla:A4U99_07255.
- L-Proline => H2O in the cytosol. rxn05776 (EC 3.4.11.5), no gene assigned.
- Ornithine + H+ => CO2 + Putrescine in the cytosol. Ornithine Decarboxylase (EC 4.1.1.17), encoded by vat:B7L28_02650.
- Ornithine + Carbamoylphosphate => Phosphate + H+ + Citrulline in the cytosol. Carbamoyl-phosphate:L-ornithine carbamoyltransferase (EC 2.1.3.3), encoded by vat:B7L28_06610 or stq:Spith_0607.
- Urea + ATP + H2CO3 <=> Allophanate + ADP + Phosphate + H+ in the cytosol. Urea:carbon-dioxide ligase (ADP-forming) (EC 6.3.4.6), encoded by htq:FRZ44_06530.
- Allophanate + H2O + 3 H+ => 2 CO2 + 2 NH3 in the cytosol. Urea-1-carboxylate amidohydrolase (EC 3.5.1.54), encoded by rsp:RSP_3449.

Genes: vat:B7L28_06595, loki:Lokiarch_40350, bac:BamMC406_5161, mya:MORIYA_0266, vat:B7L28_03915, car:cauri_1343, vat:B7L28_02935, paee:R70331_07235, lagg:B0E33_10030, mls:MSLAZ_1102, vat:B7L28_06600, vat:B7L28_00630, vat:B7L28_07005, vat:B7L28_02650, vat:B7L28_06605, vat:B7L28_03910, vat:B7L28_07225, fpla:A4U99_07255, vat:B7L28_06610, stq:Spith_0607, htq:FRZ44_06530, rsp:RSP_3449, vat:B7L28_02230

Subsystem: Arginine and proline metabolism